One subsystem of iGC535_FructoseHigh (cristalzucsd/Nitrosomonaseuropaea), a genome-scale metabolic model of an organism or community that the file does not name: 16 reactions and 22 genes.
The model file names no subsystems; reactions are grouped by the subsystem or pathway that their identifiers have in BiGG, VMH, KEGG or MetaCyc, so a group may be only a fragment of its pathway.

1. Enolase, EC 4.2.1.11
   D-Glycerate 2-phosphate <-> H2O + Phosphoenolpyruvate  (cytosol)
   Genes: ALW85_RS05435

2. Pyruvate kinase, EC 2.7.1.40
   ADP + H+ + Phosphoenolpyruvate -> ATP + Pyruvate  (cytosol)
   Genes: ALW85_RS01715

3. Pyruvate dehydrogenase, EC 1.2.1, 1.2.1.51, 1.2.4.1
   CoA + NAD+ + Pyruvate -> Acetyl-CoA + CO2 + NADH  (cytosol)
   Genes: ALW85_RS01900 or (ALW85_RS04040 and ALW85_RS11260 and ALW85_RS12095) or ALW85_RS01905

4. Phosphoenolpyruvate synthase, EC 2.7.9.2
   ATP + H2O + Pyruvate -> AMP + 2 H+ + Phosphoenolpyruvate + Phosphate  (cytosol)
   Genes: ALW85_RS12335

5. Glycine-cleavage complex, EC 1.8.1.4
   Dihydrolipolprotein + NAD+ -> H+ + Lipoylprotein + NADH  (cytosol)
   Genes: ALW85_RS03200 and ALW85_RS03205

6. Phosphoglycerate mutase, EC 5.4.2.1, 5.4.2.11, 5.4.2.12
   D-Glycerate 2-phosphate <-> 3-Phospho-D-glycerate  (cytosol)
   Genes: ALW85_RS00925 or ALW85_RS09275

7. Phosphoglycerate kinase, EC 2.7.2.3
   3-Phospho-D-glycerate + ATP <-> 3-Phospho-D-glyceroyl phosphate + ADP  (cytosol)
   Genes: ALW85_RS01720

8. Glyceraldehyde-3-phosphate dehydrogenase, EC 1.2.1.12, 1.2.1.59
   Glyceraldehyde 3-phosphate + NAD+ + Phosphate <-> 3-Phospho-D-glyceroyl phosphate + H+ + NADH  (cytosol)
   Genes: ALW85_RS01725

9. Glucose-1-phosphate adenylyltransferase, EC 2.7.7.27
   ATP + D-Glucose 1-phosphate + H+ -> ADPglucose + Diphosphate  (cytosol)
   Genes: ALW85_RS10575

10. Glycogen synthase (ADPGlc), EC 2.4.1.21
   ADPglucose -> ADP + Glycogen + H+  (cytosol)
   Genes: ALW85_RS11830

11. 1,4-alpha-glucan branching enzyme (glycogen -> bglycogen), EC 2.4.1.18
   Glycogen -> Branching glycogen  (cytosol)
   Genes: ALW85_RS10570

12. Glucose-6-phosphate isomerase, EC 5.3.1.9
   D-Glucose 6-phosphate <-> D-Fructose 6-phosphate  (cytosol)
   Genes: ALW85_RS11825

13. Phosphofructokinase, EC 2.7.1.11
   ATP + D-Fructose 6-phosphate -> ADP + D-Fructose 1,6-bisphosphate + H+  (cytosol)
   Genes: ALW85_RS10065

14. Fructose-bisphosphate aldolase, EC 4.1.2.13
   D-Fructose 1,6-bisphosphate <-> Dihydroxyacetone phosphate + Glyceraldehyde 3-phosphate  (cytosol)
   Genes: ALW85_RS01710

15. Triose-phosphate isomerase, EC 5.3.1.1
   Dihydroxyacetone phosphate <-> Glyceraldehyde 3-phosphate  (cytosol)
   Genes: ALW85_RS09265

16. Fructose-bisphosphatase, EC 3.1.3.11
   D-Fructose 1,6-bisphosphate + H2O -> D-Fructose 6-phosphate + Phosphate  (cytosol)
   Genes: ALW85_RS02755

Subsystem: Glycolysis / Gluconeogenesis